Fatty acid oxidation in Klebsiella pneumoniae subsp pneumoniae KPNIH6
Subsystem of AGORA2 Klebsiella pneumoniae subsp pneumoniae KPNIH6, a genome-scale metabolic model of Klebsiella pneumoniae subsp pneumoniae KPNIH6, version 2.01. It holds 20 reactions and 33 genes.
Reactions are grouped by the subsystem they have in other AGORA2 strains.

1. acetyl-CoA C-acyltransferase (butanoyl-CoA) (r), EC 2.3.1.16
   Acetyl-CoA + Butanoyl-CoA <=> 3-Oxohexanoyl-CoA + CoA  (cytoplasm)
   Genes: KPNIH6_RS08005 or KPNIH6_RS06025 or KPNIH6_RS15770 or KPNIH6_RS23905 or WP_004151639.1 or KPNIH6_RS19265 or KPNIH6_RS20355 or KPNIH6_RS08005 or KPNIH6_RS06025 or WP_004152058.1 or KPNIH6_RS23905 or KPNIH6_RS19265 or WP_004151182.1 or WP_004151578.1 or WP_002913358.1 or WP_004151558.1 or KPNIH6_RS15770 or WP_002916052.1
   MetaNetX MNXR343

2. acetyl-CoA C-acyltransferase (hexanoyl-CoA) (r), EC 2.3.1.16
   Acetyl-CoA + Hexanoyl-CoA (n-C6:0CoA) <=> 3-Oxooctanoyl-CoA + CoA  (cytoplasm)
   Genes: KPNIH6_RS06025 or KPNIH6_RS08005 or KPNIH6_RS23905 or WP_004151639.1 or KPNIH6_RS15770 or KPNIH6_RS19265
   MetaNetX MNXR344

3. acetyl-CoA C-acyltransferase (octanoyl-CoA) (r), EC 2.3.1.16
   Acetyl-CoA + Octanoyl-CoA (n-C8:0CoA) <=> 3-Oxodecanoyl-CoA + CoA  (cytoplasm)
   Genes: KPNIH6_RS19265 or KPNIH6_RS08005 or KPNIH6_RS06025 or WP_004151639.1 or KPNIH6_RS23905 or KPNIH6_RS15770
   MetaNetX MNXR345

4. acetyl-CoA C-acyltransferase (decanoyl-CoA) (r), EC 2.3.1.16
   Acetyl-CoA + Decanoyl-CoA (n-C10:0CoA) <=> 3-Oxododecanoyl-CoA + CoA  (cytoplasm)
   Genes: KPNIH6_RS19265 or KPNIH6_RS08005 or KPNIH6_RS06025 or KPNIH6_RS23905 or WP_004151639.1 or KPNIH6_RS15770
   MetaNetX MNXR346

5. acetyl-CoA C-acyltransferase (dodecanoyl-CoA) (r), EC 2.3.1.16
   Acetyl-CoA + Dodecanoyl-CoA (n-C12:0CoA) <=> 3-Oxotetradecanoyl-CoA + CoA  (cytoplasm)
   Genes: KPNIH6_RS19265 or WP_004151639.1 or KPNIH6_RS23905 or KPNIH6_RS15770 or KPNIH6_RS08005 or KPNIH6_RS06025
   MetaNetX MNXR347

6. acetyl-CoA C-acyltransferase (tetradecanoyl-CoA) (r), EC 2.3.1.16
   Acetyl-CoA + Tetradecanoyl-CoA (n-C14:0CoA) <=> 3-oxopalmitoyl-CoA(4-) + CoA  (cytoplasm)
   Genes: KPNIH6_RS19265 or WP_004151639.1 or KPNIH6_RS23905 or KPNIH6_RS15770 or KPNIH6_RS08005 or KPNIH6_RS06025
   MetaNetX MNXR348

7. O-Acylcarnitine acylhydrolase
   H2O + O-Acylcarnitine <=> R total + L-Carnitine + H+  (cytoplasm)
   Genes: KPNIH6_RS11850 or WP_002895166.1 or WP_002886900.1

8. Acylcoa Hydrolase, Cis, Cis-11, 14-Eicosadienoyl Coenzyme A
   cis,cis-11,14-eicosadienoyl-CoA + H2O => CoA + Cis,Cis-11,14-Eicosadienoic Acid + H+  (cytoplasm)
   Genes: WP_004151123.1 or KPNIH6_RS10875

9. (13Z,16Z)-Docosadi-13,16-enoyl-CoA hydrolase
   (13Z,16Z)-Docosadi-13,16-enoyl-CoA + H2O <=> CoA + 13,16-Docosadienoic acid + 2 H+  (cytoplasm)
   Genes: KPNIH6_RS10875 or WP_004151123.1

10. fatty-acyl-ACP hydrolase, EC 3.1.2.21
   H2O + Octanoyl-ACP (n-C8:0ACP) => acyl carrier protein + H+ + octanoate (n-C8:0)  (cytoplasm)
   Genes: KPNIH6_RS10875 or WP_004151123.1
   MetaNetX MNXR82687

11. Acetyl Coenzyme A Acp Transacylase, EC 2.3.1.38
   acyl carrier protein + Acetyl-CoA <=> Acetyl-ACP + CoA  (cytoplasm)
   Genes: (KPNIH6_RS09675 or KPNIH6_RS27230) and KPNIH6_RS27210
   MetaNetX MNXR35617

12. fatty-acyl-ACP hydrolase
   Decanoyl-ACP (n-C10:0ACP) + H2O <=> acyl carrier protein + caprate + H+  (cytoplasm)
   Genes: WP_004151123.1 or KPNIH6_RS10875

13. Malonyl Coenzyme A-Acp Transacylase, EC 2.3.1.85
   acyl carrier protein + Malonyl-CoA <=> CoA + Malonyl-[acyl-carrier protein]  (cytoplasm)
   Genes: KPNIH6_RS20740 or WP_002899289.1 or KPNIH6_RS27215
   MetaNetX MNXR35619

14. (3S)-3-Hydroxyacyl-CoA:NAD+ oxidoreductase
   (S)-3-Hydroxyacyl-CoA + NAD+ <=> 3-Oxoacyl-CoA + H+ + NADH  (cytoplasm)
   Genes: KPNIH6_RS08010 or WP_071526697.1 or KPNIH6_RS06030 or KPNIH6_RS23910

15. (S)-3-Hydroxybutanoyl-CoA:NADP+ oxidoreductase
   3-Hydroxybutanoyl-CoA + NADP+ <=> Acetoacetyl-CoA + 2 H+ + NADPH  (cytoplasm)
   Genes: WP_004151181.1 or KPNIH6_RS08010

16. Palmitoyl Coenzyme A Hydrolase, EC 3.1.2.2
   clupanodonyl CoA + H2O => clupanodonic acid + CoA + H+  (cytoplasm)
   Genes: KPNIH6_RS10875 or WP_004151123.1

17. Palmitoyl Coenzyme A Hydrolase, EC 3.1.2.2
   11Z,14Z,17Z-Eicosatrienoyl Coenzyme A + H2O => 11,14,17-Eicosatrienoic acid + CoA + H+  (cytoplasm)
   Genes: KPNIH6_RS10875 or WP_004151123.1

18. Palmitoyl Coenzyme A Hydrolase, EC 3.1.2.2
   adrenyl coenzyme A + H2O => adrenic acid + CoA + H+  (cytoplasm)
   Genes: WP_004151123.1 or KPNIH6_RS10875

19. (9S,10S)-10-hydroxy-9-(phosphonooxy)octadecanoate phosphohydrolase
   H2O + (9S,10S)-10-Hydroxy-9-(phosphonooxy)octadecanoate <=> (9S,10S)-9,10-Dihydroxyoctadecanoate + H+ + phosphate  (cytoplasm)
   Genes: WP_004151656.1

20. Palmitoyl-CoA:retinol O-acyltransferase
   O2 + Palmitoyl-CoA (n-C16:0CoA) + All-trans-Retinol => Retinyl Palmitate + CoA + H2O  (cytoplasm)
   Genes: WP_002913196.1 or KPNIH6_RS24085 or WP_002913722.1

Genes: KPNIH6_RS08005, KPNIH6_RS06025, KPNIH6_RS15770, KPNIH6_RS23905, WP_004151639.1, KPNIH6_RS19265, KPNIH6_RS20355, WP_004152058.1, WP_004151182.1, WP_004151578.1, WP_002913358.1, WP_004151558.1, WP_002916052.1, KPNIH6_RS11850, WP_002895166.1, WP_002886900.1, KPNIH6_RS09675, KPNIH6_RS27230, KPNIH6_RS27210, WP_004151123.1, KPNIH6_RS10875, KPNIH6_RS08010, WP_071526697.1, KPNIH6_RS06030, KPNIH6_RS23910, WP_004151181.1, WP_004151656.1, KPNIH6_RS20740, WP_002899289.1, KPNIH6_RS27215, WP_002913196.1, KPNIH6_RS24085, WP_002913722.1